Transporters pathway in an organism or community that the file does not name (part 3 of 10)
Subsystem of model_Cauris2020 (icakin/Candidas), a genome-scale metabolic model of an organism or community that the file does not name. It holds 1035 reactions and 202 genes.

- C00106_Uracil [extracellular] + C00080_H+ [extracellular] => C00106_Uracil [cytoplasmic] + C00080_H+ [cytoplasmic]. 1.0 Uracil (extr) + 1.0 H+ (extr) => 1.0 Uracil (cyto) + 1.0 H+ (cyto), encoded by CJI97_000757.
- C00314_Pyridoxine [extracellular] + C00080_H+ [extracellular] <=> C00080_H+ [cytoplasmic] + C00314_Pyridoxine [cytoplasmic]. 1.0 Pyridoxine (extr) + 1.0 H+ (extr) <=> 1.0 H+ (cyto) + 1.0 Pyridoxine (cyto), encoded by CJI97_000757.
- C00386_Carnosine [cytoplasmic] + C00080_H+ [cytoplasmic] => C00386_Carnosine [extracellular] + C00080_H+ [extracellular]. 1.0 Carnosine (cyto) + 1.0 H+ (cyto) => 1.0 Carnosine (extr) + 1.0 H+ (extr), encoded by CJI97_002737 or CJI97_004979 or CJI97_005648 or CJI97_000040.
- C02872_Peptide diphthamide [extracellular] + C00080_H+ [extracellular] => C02872_Peptide diphthamide [cytoplasmic] + C00080_H+ [cytoplasmic]. 1.0 Peptide diphthamide (extr) + 1.0 H+ (extr) => 1.0 H+ (cyto) + 1.0 Peptide diphthamide (cyto), encoded by CJI97_000449 or CJI97_002625 or CJI97_005373 or CJI97_003015 or CJI97_003765 or CJI97_002719 or CJI97_002258 or CJI97_005443 or CJI97_002334 or CJI97_002335 or CJI97_003808 or CJI97_001823 or CJI97_000085 or CJI97_002626 or CJI97_003036 or CJI97_003288 or CJI97_001785 or CJI97_004555.
- C00155_L-Homocysteine [extracellular] + C00080_H+ [extracellular] <=> C00155_L-Homocysteine [cytoplasmic] + C00080_H+ [cytoplasmic]. 1.0 L-Homocysteine (extr) + 1.0 H+ (extr) <=> 1.0 L-Homocysteine (cyto) + 1.0 H+ (cyto), encoded by CJI97_001365 or CJI97_002293 or CJI97_002293 or CJI97_000921.
- C00865_Phospholipid [extracellular] + C00002_ATP [cytoplasmic] + C00080_H+ [cytoplasmic] + C00001 [cytoplasmic] => C00008_ADP [cytoplasmic] + C00865_Phospholipid [cytoplasmic] + C00009_Orthophosphate [cytoplasmic] + C00080_H+ [extracellular]. 1.0 H2O (cyto) + 1.0 ATP (cyto) + 1.0 H+ (cyto) + 1.0 Phospholipid (extr) => 1.0 ADP (cyto) + 1.0 Orthophosphate (cyto) + 1.0 Phospholipid (cyto) + 1.0 H+ (extr), encoded by CJI97_000025 or CJI97_004686.
- C00080_H+ [extracellular] + C07086_Phenylacetic acid [cytoplasmic] => C00080_H+ [cytoplasmic] + C07086_Phenylacetic acid [extracellular]. 1.0 Phenylacetic acid (cyto) + 1.0 H+ (extr) => 1.0 H+ (cyto) + 1.0 Phenylacetic acid (extr), encoded by CJI97_001393 or CJI97_003718 or CJI97_004677 or CJI97_004176 or CJI97_002278.
- C00188_L-Threonine [cytoplasmic] + C00080_H+ [cytoplasmic] => C00188_L-Threonine [extracellular] + C00080_H+ [extracellular]. 1.0 L-Threonine (cyto) + 1.0 H+ (cyto) => 1.0 L-Threonine (extr) + 1.0 H+ (extr), encoded by CJI97_003001 or CJI97_002590 or CJI97_001242.
- C00155_L-Homocysteine [extracellular] + C00080_H+ [extracellular] => C00155_L-Homocysteine [cytoplasmic] + C00080_H+ [cytoplasmic]. 1.0 L-Homocysteine (extr) + 1.0 H+ (extr) => 1.0 L-Homocysteine (cyto) + 1.0 H+ (cyto), encoded by CJI97_000449 or CJI97_002625 or CJI97_005373 or CJI97_003015 or CJI97_003765 or CJI97_002719 or CJI97_002258 or CJI97_005443 or CJI97_002334 or CJI97_002335 or CJI97_003808 or CJI97_001823 or CJI97_000085 or CJI97_002626 or CJI97_003036 or CJI97_003288 or CJI97_001785 or CJI97_004555.
- C00491_L-Cystine [cytoplasmic] + C00080_H+ [cytoplasmic] => C00491_L-Cystine [extracellular] + C00080_H+ [extracellular]. 1.0 H+ (cyto) + 1.0 L-Cystine (cyto) => 1.0 L-Cystine (extr) + 1.0 H+ (extr), encoded by CJI97_003001 or CJI97_002590 or CJI97_003448 or CJI97_001242.
- C00080_H+ [extracellular] + C00099_beta-Alanine [extracellular] => C00080_H+ [cytoplasmic] + C00099_beta-Alanine [cytoplasmic]. 1.0 beta-Alanine (extr) + 1.0 H+ (extr) => 1.0 beta-Alanine (cyto) + 1.0 H+ (cyto), encoded by CJI97_000449 or CJI97_002625 or CJI97_005373 or CJI97_003015 or CJI97_003765 or CJI97_002719 or CJI97_002258 or CJI97_005443 or CJI97_002334 or CJI97_002335 or CJI97_003808 or CJI97_001823 or CJI97_000085 or CJI97_002626 or CJI97_003036 or CJI97_003288 or CJI97_001785 or CJI97_004555.
- C00606_3-Sulfino-L-alanine [cytoplasmic] + C00080_H+ [cytoplasmic] => C00606_3-Sulfino-L-alanine [extracellular] + C00080_H+ [extracellular]. 1.0 H+ (cyto) + 1.0 3-Sulfino-L-alanine (cyto) => 1.0 3-Sulfino-L-alanine (extr) + 1.0 H+ (extr), encoded by CJI97_003001 or CJI97_002590 or CJI97_001242.
- C00065_L-Serine [extracellular] + C00080_H+ [extracellular] => C00065_L-Serine [cytoplasmic] + C00080_H+ [cytoplasmic]. 1.0 L-Serine (extr) + 1.0 H+ (extr) => 1.0 H+ (cyto) + 1.0 L-Serine (cyto), encoded by CJI97_001365 or CJI97_002293 or CJI97_002293 or CJI97_000921.
- C00080_H+ [extracellular] + C04144_Tetrahydropteroyltri-L-glutamate [extracellular] <=> C00080_H+ [cytoplasmic] + C04144_Tetrahydropteroyltri-L-glutamate [cytoplasmic]. 1.0 Tetrahydropteroyltri-L-glutamate (extr) + 1.0 H+ (extr) <=> 1.0 Tetrahydropteroyltri-L-glutamate (cyto) + 1.0 H+ (cyto), encoded by CJI97_000757.
- 2 C00283_Hydrogen sulfide [cytoplasmic] + C00080_H+ [extracellular] <=> 2 C00283_Hydrogen sulfide [extracellular] + C00080_H+ [cytoplasmic]. 2.0 Hydrogen sulfide (cyto) + 1.0 H+ (extr) <=> 2.0 Hydrogen sulfide (extr) + 1.0 H+ (cyto), encoded by CJI97_000405.
- C01563_Carbamate [extracellular] + C00080_H+ [extracellular] <=> C01563_Carbamate [cytoplasmic] + C00080_H+ [cytoplasmic]. 1.0 Carbamate (extr) + 1.0 H+ (extr) <=> 1.0 Carbamate (cyto) + 1.0 H+ (cyto), encoded by CJI97_001365 or CJI97_002293 or CJI97_002293 or CJI97_000921.
- C00123_L-Leucine [cytoplasmic] + C00080_H+ [cytoplasmic] => C00123_L-Leucine [extracellular] + C00080_H+ [extracellular]. 1.0 L-Leucine (cyto) + 1.0 H+ (cyto) => 1.0 L-Leucine (extr) + 1.0 H+ (extr), encoded by CJI97_003001 or CJI97_002590 or CJI97_001242.
- C01165_L-Glutamate 5-semialdehyde [extracellular] + C00080_H+ [extracellular] => C01165_L-Glutamate 5-semialdehyde [cytoplasmic] + C00080_H+ [cytoplasmic]. 1.0 L-Glutamate 5-semialdehyde (extr) + 1.0 H+ (extr) => 1.0 L-Glutamate 5-semialdehyde (cyto) + 1.0 H+ (cyto), encoded by CJI97_000449 or CJI97_002625 or CJI97_005373 or CJI97_003015 or CJI97_003765 or CJI97_002719 or CJI97_002258 or CJI97_005443 or CJI97_002334 or CJI97_002335 or CJI97_003808 or CJI97_001823 or CJI97_000085 or CJI97_002626 or CJI97_003036 or CJI97_003288 or CJI97_001785 or CJI97_004555.
- C00097_L-Cysteine [extracellular] + C00080_H+ [extracellular] <=> C00097_L-Cysteine [cytoplasmic] + C00080_H+ [cytoplasmic]. 1.0 L-Cysteine (extr) + 1.0 H+ (extr) <=> 1.0 L-Cysteine (cyto) + 1.0 H+ (cyto), encoded by CJI97_001365 or CJI97_002293 or CJI97_002293 or CJI97_000921.
- C00542_Cystathionine [extracellular] + C00080_H+ [extracellular] <=> C00080_H+ [cytoplasmic] + C00542_Cystathionine [cytoplasmic]. 1.0 Cystathionine (extr) + 1.0 H+ (extr) <=> 1.0 Cystathionine (cyto) + 1.0 H+ (cyto), encoded by CJI97_001365 or CJI97_002293 or CJI97_002293 or CJI97_000921.
- C03479_Folinic acid [extracellular] + C00080_H+ [extracellular] <=> C03479_Folinic acid [cytoplasmic] + C00080_H+ [cytoplasmic]. 1.0 Folinic acid (extr) + 1.0 H+ (extr) <=> 1.0 Folinic acid (cyto) + 1.0 H+ (cyto), encoded by CJI97_000757.
- C00080_H+ [cytoplasmic] + C02348_(R)(-)-Allantoin [cytoplasmic] => C02348_(R)(-)-Allantoin [extracellular] + C00080_H+ [extracellular]. 1.0 H+ (cyto) + 1.0 (R)(-)-Allantoin (cyto) => 1.0 (R)(-)-Allantoin (extr) + 1.0 H+ (extr), encoded by CJI97_002737 or CJI97_004979 or CJI97_005648 or CJI97_000040.
- C00627_Pyridoxine phosphate [extracellular] + C00080_H+ [extracellular] => C00080_H+ [cytoplasmic] + C00627_Pyridoxine phosphate [cytoplasmic]. 1.0 Pyridoxine phosphate (extr) + 1.0 H+ (extr) => 1.0 H+ (cyto) + 1.0 Pyridoxine phosphate (cyto), encoded by CJI97_002398 or CJI97_004939.
- C00080_H+ [extracellular] + C00079_L-Phenylalanine [extracellular] <=> C00080_H+ [cytoplasmic] + C00079_L-Phenylalanine [cytoplasmic]. 1.0 L-Phenylalanine (extr) + 1.0 H+ (extr) <=> 1.0 H+ (cyto) + 1.0 L-Phenylalanine (cyto), encoded by CJI97_001365 or CJI97_002293 or CJI97_002293 or CJI97_000921.
- C00080_H+ [cytoplasmic] + C00079_L-Phenylalanine [cytoplasmic] => C00080_H+ [extracellular] + C00079_L-Phenylalanine [extracellular]. 1.0 H+ (cyto) + 1.0 L-Phenylalanine (cyto) => 1.0 L-Phenylalanine (extr) + 1.0 H+ (extr), encoded by CJI97_003001 or CJI97_002590 or CJI97_001242.
- C00080_H+ [extracellular] + C00079_L-Phenylalanine [extracellular] => C00080_H+ [cytoplasmic] + C00079_L-Phenylalanine [cytoplasmic]. 1.0 L-Phenylalanine (extr) + 1.0 H+ (extr) => 1.0 L-Phenylalanine (cyto) + 1.0 H+ (cyto), encoded by CJI97_001987 or CJI97_002625 or CJI97_003765 or CJI97_002719 or CJI97_002334 or CJI97_004850 or CJI97_002335 or CJI97_004134 or CJI97_003808 or CJI97_000085 or CJI97_003288 or CJI97_001785 or CJI97_004972 or CJI97_003734 or CJI97_001312 or CJI97_000449 or CJI97_005373 or CJI97_003015 or CJI97_004907 or CJI97_002258 or CJI97_005443 or CJI97_004387 or CJI97_001823 or CJI97_002626 or CJI97_003036 or CJI97_004555.
- C00263_L-Homoserine [extracellular] + C00080_H+ [extracellular] <=> C00263_L-Homoserine [cytoplasmic] + C00080_H+ [cytoplasmic]. 1.0 L-Homoserine (extr) + 1.0 H+ (extr) <=> 1.0 L-Homoserine (cyto) + 1.0 H+ (cyto), encoded by CJI97_001365 or CJI97_002293 or CJI97_002293 or CJI97_000921.
- C00080_H+ [extracellular] + C00440_5-Methyltetrahydrofolate [extracellular] <=> C00080_H+ [cytoplasmic] + C00440_5-Methyltetrahydrofolate [cytoplasmic]. 1.0 5-Methyltetrahydrofolate (extr) + 1.0 H+ (extr) <=> 1.0 H+ (cyto) + 1.0 5-Methyltetrahydrofolate (cyto), encoded by CJI97_000757.
- C00152_L-Asparagine [mitochondria] + C00080_H+ [mitochondria] <=> C00152_L-Asparagine [cytoplasmic] + C00080_H+ [cytoplasmic]. H+ (mito) + L-Asparagine (mito) <=> H+ (cyto) + L-Asparagine (cyto), no gene assigned.
- C01573_Peptide diphthine [extracellular] + C00080_H+ [extracellular] <=> C01573_Peptide diphthine [cytoplasmic] + C00080_H+ [cytoplasmic]. 1.0 Peptide diphthine (extr) + 1.0 H+ (extr) <=> 1.0 Peptide diphthine (cyto) + 1.0 H+ (cyto), encoded by CJI97_001365 or CJI97_002293 or CJI97_002293 or CJI97_000921.
- C00378_Thiamine [extracellular] + C00080_H+ [extracellular] <=> C00080_H+ [cytoplasmic] + C00378_Thiamine [cytoplasmic]. 1.0 Thiamine (extr) + 1.0 H+ (extr) <=> 1.0 Thiamine (cyto) + 1.0 H+ (cyto), encoded by CJI97_000757.
- C00080_H+ [cytoplasmic] + C05938_L-4-Hydroxyglutamate semialdehyde [cytoplasmic] => C00080_H+ [extracellular] + C05938_L-4-Hydroxyglutamate semialdehyde [extracellular]. 1.0 L-4-Hydroxyglutamate semialdehyde (cyto) + 1.0 H+ (cyto) => 1.0 L-4-Hydroxyglutamate semialdehyde (extr) + 1.0 H+ (extr), encoded by CJI97_003001 or CJI97_002590 or CJI97_001242.
- C03150_Nicotinamide-beta-riboside [extracellular] + C00080_H+ [extracellular] => C03150_Nicotinamide-beta-riboside [cytoplasmic] + C00080_H+ [cytoplasmic]. 1.0 Nicotinamide-beta-riboside (extr) + 1.0 H+ (extr) => 1.0 H+ (cyto) + 1.0 Nicotinamide-beta-riboside (cyto), encoded by CJI97_002134.
- C00473_Retinol [extracellular] + C00080_H+ [extracellular] <=> C00473_Retinol [cytoplasmic] + C00080_H+ [cytoplasmic]. 1.0 Retinol (extr) + 1.0 H+ (extr) <=> 1.0 H+ (cyto) + 1.0 Retinol (cyto), encoded by CJI97_000757.
- C00438_N-Carbamoyl-L-aspartate [cytoplasmic] + C00080_H+ [cytoplasmic] => C00438_N-Carbamoyl-L-aspartate [extracellular] + C00080_H+ [extracellular]. 1.0 N-Carbamoyl-L-aspartate (cyto) + 1.0 H+ (cyto) => 1.0 N-Carbamoyl-L-aspartate (extr) + 1.0 H+ (extr), encoded by CJI97_003001 or CJI97_002590 or CJI97_001242.
- C00080_H+ [extracellular] + C00212_Adenosine [extracellular] => C00080_H+ [cytoplasmic] + C00212_Adenosine [cytoplasmic]. 1.0 Adenosine (extr) + 1.0 H+ (extr) => 1.0 H+ (cyto) + 1.0 Adenosine (cyto), encoded by CJI97_003027.
- C00080_H+ [extracellular] + C05519_L-Allothreonine [extracellular] <=> C00080_H+ [cytoplasmic] + C05519_L-Allothreonine [cytoplasmic]. 1.0 L-Allothreonine (extr) + 1.0 H+ (extr) <=> 1.0 L-Allothreonine (cyto) + 1.0 H+ (cyto), encoded by CJI97_001365 or CJI97_002293 or CJI97_002293 or CJI97_000921.
- C00250_Pyridoxal [extracellular] + C00080_H+ [extracellular] <=> C00080_H+ [cytoplasmic] + C00250_Pyridoxal [cytoplasmic]. 1.0 Pyridoxal (extr) + 1.0 H+ (extr) <=> 1.0 H+ (cyto) + 1.0 Pyridoxal (cyto), encoded by CJI97_000757.
- C00082_L-Tyrosine [extracellular] + C00080_H+ [extracellular] <=> C00082_L-Tyrosine [cytoplasmic] + C00080_H+ [cytoplasmic]. 1.0 L-Tyrosine (extr) + 1.0 H+ (extr) <=> 1.0 H+ (cyto) + 1.0 L-Tyrosine (cyto), encoded by CJI97_001365 or CJI97_002293 or CJI97_002293 or CJI97_000921.
- C00080_H+ [extracellular] + 2 C00244_Nitrate [cytoplasmic] <=> C00080_H+ [cytoplasmic] + 2 C00244_Nitrate [extracellular]. 2.0 Nitrate (cyto) + 1.0 H+ (extr) <=> 2.0 Nitrate (extr) + 1.0 H+ (cyto), encoded by CJI97_000405.
- C00080_H+ [extracellular] + C00134_Putrescine [cytoplasmic] <=> C00134_Putrescine [extracellular] + C00080_H+ [cytoplasmic]. 1.0 Putrescine (cyto) + 1.0 H+ (extr) <=> 1.0 Putrescine (extr) + 1.0 H+ (cyto), encoded by CJI97_002850.
- C00080_H+ [extracellular] + 2 C00288_HCO3- [cytoplasmic] <=> C00080_H+ [cytoplasmic] + 2 C00288_HCO3- [extracellular]. 2.0 HCO3- (cyto) + 1.0 H+ (extr) <=> 2.0 HCO3- (extr) + 1.0 H+ (cyto), encoded by CJI97_000405.
- C00133_D-Alanine [cytoplasmic] + C00080_H+ [cytoplasmic] => C00133_D-Alanine [extracellular] + C00080_H+ [extracellular]. 1.0 D-Alanine (cyto) + 1.0 H+ (cyto) => 1.0 D-Alanine (extr) + 1.0 H+ (extr), encoded by CJI97_003001 or CJI97_002590 or CJI97_001242.
- C00080_H+ [extracellular] + C00526_Deoxyuridine [extracellular] => C00080_H+ [cytoplasmic] + C00526_Deoxyuridine [cytoplasmic]. 1.0 Deoxyuridine (extr) + 1.0 H+ (extr) => 1.0 Deoxyuridine (cyto) + 1.0 H+ (cyto), encoded by CJI97_003027.
- C00080_H+ [cytoplasmic] <=> C00080_H+ [peroxisome]. H+ (cyto) <=> H+ (pero), no gene assigned.
- C00328_L-Kynurenine [extracellular] + C00080_H+ [extracellular] <=> C00328_L-Kynurenine [cytoplasmic] + C00080_H+ [cytoplasmic]. 1.0 L-Kynurenine (extr) + 1.0 H+ (extr) <=> 1.0 H+ (cyto) + 1.0 L-Kynurenine (cyto), encoded by CJI97_001365 or CJI97_002293 or CJI97_002293 or CJI97_000921.
- C04598_2-Acetyl-1-alkyl-sn-glycero-3-phosphocholine [extracellular] + C00002_ATP [cytoplasmic] + C00080_H+ [cytoplasmic] + C00001 [cytoplasmic] => C04598_2-Acetyl-1-alkyl-sn-glycero-3-phosphocholine [cytoplasmic] + C00008_ADP [cytoplasmic] + C00009_Orthophosphate [cytoplasmic] + C00080_H+ [extracellular]. 1.0 H2O (cyto) + 1.0 2-Acetyl-1-alkyl-sn-glycero-3-phosphocholine (extr) + 1.0 ATP (cyto) + 1.0 H+ (cyto) => 1.0 2-Acetyl-1-alkyl-sn-glycero-3-phosphocholine (cyto) + 1.0 ADP (cyto) + 1.0 Orthophosphate (cyto) + 1.0 H+ (extr), encoded by CJI97_000025 or CJI97_004686.
- C00334_4-Aminobutanoate [extracellular] + C00080_H+ [extracellular] => C00334_4-Aminobutanoate [cytoplasmic] + C00080_H+ [cytoplasmic]. 1.0 4-Aminobutanoate (extr) + 1.0 H+ (extr) => 1.0 H+ (cyto) + 1.0 4-Aminobutanoate (cyto), encoded by CJI97_002335 or CJI97_000449 or CJI97_001823 or CJI97_005574 or CJI97_002626 or CJI97_003288 or CJI97_004879 or CJI97_005373 or CJI97_004555 or CJI97_001596 or CJI97_002334.
- C00080_H+ [extracellular] + C05688_L-Selenocysteine [extracellular] <=> C00080_H+ [cytoplasmic] + C05688_L-Selenocysteine [cytoplasmic]. 1.0 L-Selenocysteine (extr) + 1.0 H+ (extr) <=> 1.0 L-Selenocysteine (cyto) + 1.0 H+ (cyto), encoded by CJI97_001365 or CJI97_002293 or CJI97_002293 or CJI97_000921.
- C00263_L-Homoserine [cytoplasmic] + C00080_H+ [cytoplasmic] => C00263_L-Homoserine [extracellular] + C00080_H+ [extracellular]. 1.0 L-Homoserine (cyto) + 1.0 H+ (cyto) => 1.0 L-Homoserine (extr) + 1.0 H+ (extr), encoded by CJI97_003001 or CJI97_002590 or CJI97_001242.
- C03440_cis-4-Hydroxy-D-proline [extracellular] + C00080_H+ [extracellular] => C03440_cis-4-Hydroxy-D-proline [cytoplasmic] + C00080_H+ [cytoplasmic]. 1.0 cis-4-Hydroxy-D-proline (extr) + 1.0 H+ (extr) => 1.0 H+ (cyto) + 1.0 cis-4-Hydroxy-D-proline (cyto), encoded by CJI97_000449 or CJI97_002625 or CJI97_005373 or CJI97_003015 or CJI97_003765 or CJI97_002719 or CJI97_002258 or CJI97_005443 or CJI97_002334 or CJI97_002335 or CJI97_003808 or CJI97_001823 or CJI97_000085 or CJI97_002626 or CJI97_003036 or CJI97_003288 or CJI97_001785 or CJI97_004555.
- C00956_L-2-Aminoadipate [extracellular] + C00080_H+ [extracellular] <=> C00956_L-2-Aminoadipate [cytoplasmic] + C00080_H+ [cytoplasmic]. 1.0 L-2-Aminoadipate (extr) + 1.0 H+ (extr) <=> 1.0 L-2-Aminoadipate (cyto) + 1.0 H+ (cyto), encoded by CJI97_001365 or CJI97_002293 or CJI97_002293 or CJI97_000921.
- C00143_5,10-Methylenetetrahydrofolate [extracellular] + C00080_H+ [extracellular] <=> C00143_5,10-Methylenetetrahydrofolate [cytoplasmic] + C00080_H+ [cytoplasmic]. 1.0 5,10-Methylenetetrahydrofolate (extr) + 1.0 H+ (extr) <=> 1.0 5,10-Methylenetetrahydrofolate (cyto) + 1.0 H+ (cyto), encoded by CJI97_000757.
- C04475_1-Alkyl-2-acylglycerophosphoethanolamine [extracellular] + C00002_ATP [cytoplasmic] + C00080_H+ [cytoplasmic] + C00001 [cytoplasmic] => C00008_ADP [cytoplasmic] + C04475_1-Alkyl-2-acylglycerophosphoethanolamine [cytoplasmic] + C00009_Orthophosphate [cytoplasmic] + C00080_H+ [extracellular]. 1.0 H2O (cyto) + 1.0 1-Alkyl-2-acylglycerophosphoethanolamine (extr) + 1.0 ATP (cyto) + 1.0 H+ (cyto) => 1.0 1-Alkyl-2-acylglycerophosphoethanolamine (cyto) + 1.0 ADP (cyto) + 1.0 Orthophosphate (cyto) + 1.0 H+ (extr), encoded by CJI97_000025 or CJI97_004686.
- C00134_Putrescine [extracellular] + C00080_H+ [extracellular] => C00080_H+ [cytoplasmic] + C00134_Putrescine [cytoplasmic]. 1.0 Putrescine (extr) + 1.0 H+ (extr) => 1.0 Putrescine (cyto) + 1.0 H+ (cyto), encoded by CJI97_001823 or CJI97_005574 or CJI97_004879.
- C00080_H+ [cytoplasmic] + C01259_(3S)-3-Hydroxy-N6,N6,N6-trimethyl-L-lysine [cytoplasmic] => C00080_H+ [extracellular] + C01259_(3S)-3-Hydroxy-N6,N6,N6-trimethyl-L-lysine [extracellular]. 1.0 H+ (cyto) + 1.0 (3S)-3-Hydroxy-N6,N6,N6-trimethyl-L-lysine (cyto) => 1.0 (3S)-3-Hydroxy-N6,N6,N6-trimethyl-L-lysine (extr) + 1.0 H+ (extr), encoded by CJI97_003001 or CJI97_002590 or CJI97_001242.
- C00080_H+ [extracellular] + C00534_Pyridoxamine [extracellular] => C00080_H+ [cytoplasmic] + C00534_Pyridoxamine [cytoplasmic]. 1.0 Pyridoxamine (extr) + 1.0 H+ (extr) => 1.0 Pyridoxamine (cyto) + 1.0 H+ (cyto), encoded by CJI97_002398 or CJI97_004939.
- C00135_L-Histidine [extracellular] + C00080_H+ [extracellular] <=> C00080_H+ [cytoplasmic] + C00135_L-Histidine [cytoplasmic]. 1.0 L-Histidine (extr) + 1.0 H+ (extr) <=> 1.0 L-Histidine (cyto) + 1.0 H+ (cyto), encoded by CJI97_001365 or CJI97_002293 or CJI97_002293 or CJI97_000921.
- C00080_H+ [extracellular] + C01217_5,6,7,8-Tetrahydromethanopterin [extracellular] <=> C01217_5,6,7,8-Tetrahydromethanopterin [cytoplasmic] + C00080_H+ [cytoplasmic]. 1.0 5,6,7,8-Tetrahydromethanopterin (extr) + 1.0 H+ (extr) <=> 1.0 H+ (cyto) + 1.0 5,6,7,8-Tetrahydromethanopterin (cyto), encoded by CJI97_000757.
- C00080_H+ [cytoplasmic] => C00080_H+ [extracellular]. 1.0 H+ (cyto) => 1.0 H+ (extr), encoded by CJI97_002911.
- C11537_(2R)-3-Sulfolactate [extracellular] + C00080_H+ [extracellular] => C11537_(2R)-3-Sulfolactate [cytoplasmic] + C00080_H+ [cytoplasmic]. 1.0 (2R)-3-Sulfolactate (extr) + 1.0 H+ (extr) => 1.0 H+ (cyto) + 1.0 (2R)-3-Sulfolactate (cyto), encoded by CJI97_002616 or CJI97_004919 or CJI97_002127.
- C00080_H+ [extracellular] + C01118_O-Succinyl-L-homoserine [extracellular] <=> C00080_H+ [cytoplasmic] + C01118_O-Succinyl-L-homoserine [cytoplasmic]. 1.0 O-Succinyl-L-homoserine (extr) + 1.0 H+ (extr) <=> 1.0 H+ (cyto) + 1.0 O-Succinyl-L-homoserine (cyto), encoded by CJI97_001365 or CJI97_002293 or CJI97_002293 or CJI97_000921.
- C00080_H+ [extracellular] + C00750_Spermine [cytoplasmic] <=> C00080_H+ [cytoplasmic] + C00750_Spermine [extracellular]. 1.0 Spermine (cyto) + 1.0 H+ (extr) <=> 1.0 H+ (cyto) + 1.0 Spermine (extr), encoded by CJI97_002850.
- C00217_D-Glutamate [extracellular] + C00080_H+ [extracellular] <=> C00217_D-Glutamate [cytoplasmic] + C00080_H+ [cytoplasmic]. 1.0 D-Glutamate (extr) + 1.0 H+ (extr) <=> 1.0 D-Glutamate (cyto) + 1.0 H+ (cyto), encoded by CJI97_001365 or CJI97_002293 or CJI97_002293 or CJI97_000921.
- C00080_H+ [cytoplasmic] + C00740_D-Serine [cytoplasmic] => C00080_H+ [extracellular] + C00740_D-Serine [extracellular]. 1.0 H+ (cyto) + 1.0 D-Serine (cyto) => 1.0 D-Serine (extr) + 1.0 H+ (extr), encoded by CJI97_003001 or CJI97_002590 or CJI97_001242.
- C05528_3-Sulfopyruvate [extracellular] + C00080_H+ [extracellular] => C05528_3-Sulfopyruvate [cytoplasmic] + C00080_H+ [cytoplasmic]. 1.0 3-Sulfopyruvate (extr) + 1.0 H+ (extr) => 1.0 3-Sulfopyruvate (cyto) + 1.0 H+ (cyto), encoded by CJI97_002616 or CJI97_004919 or CJI97_002127.
- C00153_Nicotinamide [extracellular] + C00080_H+ [extracellular] <=> C00080_H+ [cytoplasmic] + C00153_Nicotinamide [cytoplasmic]. 1.0 Nicotinamide (extr) + 1.0 H+ (extr) <=> 1.0 Nicotinamide (cyto) + 1.0 H+ (cyto), encoded by CJI97_000757.
- C02059_Phylloquinone [extracellular] + C00080_H+ [extracellular] <=> C00080_H+ [cytoplasmic] + C02059_Phylloquinone [cytoplasmic]. 1.0 Phylloquinone (extr) + 1.0 H+ (extr) <=> 1.0 H+ (cyto) + 1.0 Phylloquinone (cyto), encoded by CJI97_000757.
- C01102_O-Phospho-L-homoserine [extracellular] + C00080_H+ [extracellular] <=> C01102_O-Phospho-L-homoserine [cytoplasmic] + C00080_H+ [cytoplasmic]. 1.0 O-Phospho-L-homoserine (extr) + 1.0 H+ (extr) <=> 1.0 H+ (cyto) + 1.0 O-Phospho-L-homoserine (cyto), encoded by CJI97_001365 or CJI97_002293 or CJI97_002293 or CJI97_000921.
- C00080_H+ [cytoplasmic] + C03082_4-Phospho-L-aspartate [cytoplasmic] => C00080_H+ [extracellular] + C03082_4-Phospho-L-aspartate [extracellular]. 1.0 H+ (cyto) + 1.0 4-Phospho-L-aspartate (cyto) => 1.0 4-Phospho-L-aspartate (extr) + 1.0 H+ (extr), encoded by CJI97_003001 or CJI97_002590 or CJI97_001242.
- C00542_Cystathionine [extracellular] + C00080_H+ [extracellular] => C00080_H+ [cytoplasmic] + C00542_Cystathionine [cytoplasmic]. 1.0 Cystathionine (extr) + 1.0 H+ (extr) => 1.0 Cystathionine (cyto) + 1.0 H+ (cyto), encoded by CJI97_000449 or CJI97_002625 or CJI97_005373 or CJI97_003015 or CJI97_003765 or CJI97_002719 or CJI97_002258 or CJI97_005443 or CJI97_002334 or CJI97_002335 or CJI97_003808 or CJI97_001823 or CJI97_000085 or CJI97_002626 or CJI97_003036 or CJI97_003288 or CJI97_001785 or CJI97_004555.
- C00080_H+ [extracellular] + C00120_Biotin [extracellular] <=> C00120_Biotin [cytoplasmic] + C00080_H+ [cytoplasmic]. 1.0 Biotin (extr) + 1.0 H+ (extr) <=> 1.0 Biotin (cyto) + 1.0 H+ (cyto), encoded by CJI97_000757.
- C00002_ATP [cytoplasmic] + C00080_H+ [cytoplasmic] + C00001 [cytoplasmic] => C00008_ADP [cytoplasmic] + C00009_Orthophosphate [cytoplasmic] + C00080_H+ [extracellular]. 1.0 H2O (cyto) + 1.0 ATP (cyto) + 1.0 H+ (cyto) => 1.0 ADP (cyto) + 1.0 Orthophosphate (cyto) + 1.0 H+ (extr), encoded by CJI97_002911.
- C03313_Phylloquinol [extracellular] + C00080_H+ [extracellular] => C03313_Phylloquinol [cytoplasmic] + C00080_H+ [cytoplasmic]. 1.0 Phylloquinol (extr) + 1.0 H+ (extr) => 1.0 Phylloquinol (cyto) + 1.0 H+ (cyto), encoded by CJI97_002398 or CJI97_004939.
- C00299_Uridine [extracellular] + C00080_H+ [cytoplasmic] <=> C00299_Uridine [cytoplasmic] + C00080_H+ [extracellular]. 1.0 Uridine (extr) + 1.0 H+ (cyto) <=> 1.0 Uridine (cyto) + 1.0 H+ (extr), encoded by CJI97_000757.
- C00294_Inosine [extracellular] + C00080_H+ [extracellular] => C00294_Inosine [cytoplasmic] + C00080_H+ [cytoplasmic]. 1.0 Inosine (extr) + 1.0 H+ (extr) => 1.0 Inosine (cyto) + 1.0 H+ (cyto), encoded by CJI97_003027.
- C04489_5-Methyltetrahydropteroyltri-L-glutamate [extracellular] + C00080_H+ [extracellular] <=> C04489_5-Methyltetrahydropteroyltri-L-glutamate [cytoplasmic] + C00080_H+ [cytoplasmic]. 1.0 5-Methyltetrahydropteroyltri-L-glutamate (extr) + 1.0 H+ (extr) <=> 1.0 5-Methyltetrahydropteroyltri-L-glutamate (cyto) + 1.0 H+ (cyto), encoded by CJI97_000757.
- C00080_H+ [cytoplasmic] + C16138_L-Pyrrolysine [cytoplasmic] => C16138_L-Pyrrolysine [extracellular] + C00080_H+ [extracellular]. 1.0 L-Pyrrolysine (cyto) + 1.0 H+ (cyto) => 1.0 L-Pyrrolysine (extr) + 1.0 H+ (extr), encoded by CJI97_003001 or CJI97_002590 or CJI97_001242.
- C00080_H+ [extracellular] + C03082_4-Phospho-L-aspartate [extracellular] => C00080_H+ [cytoplasmic] + C03082_4-Phospho-L-aspartate [cytoplasmic]. 1.0 4-Phospho-L-aspartate (extr) + 1.0 H+ (extr) => 1.0 H+ (cyto) + 1.0 4-Phospho-L-aspartate (cyto), encoded by CJI97_000449 or CJI97_002625 or CJI97_005373 or CJI97_003015 or CJI97_003765 or CJI97_002719 or CJI97_002258 or CJI97_005443 or CJI97_002334 or CJI97_002335 or CJI97_003808 or CJI97_001823 or CJI97_000085 or CJI97_002626 or CJI97_003036 or CJI97_003288 or CJI97_001785 or CJI97_004555.
- C00080_H+ [cytoplasmic] + C02749_S-Alkyl-L-cysteine [cytoplasmic] => C00080_H+ [extracellular] + C02749_S-Alkyl-L-cysteine [extracellular]. 1.0 S-Alkyl-L-cysteine (cyto) + 1.0 H+ (cyto) => 1.0 S-Alkyl-L-cysteine (extr) + 1.0 H+ (extr), encoded by CJI97_003001 or CJI97_002590 or CJI97_001242.
- C00315_Spermidine [extracellular] + C00080_H+ [extracellular] => C00315_Spermidine [cytoplasmic] + C00080_H+ [cytoplasmic]. 1.0 Spermidine (extr) + 1.0 H+ (extr) => 1.0 H+ (cyto) + 1.0 Spermidine (cyto), encoded by CJI97_001823.
- C02356_(S)-2-Aminobutanoate [extracellular] + C00080_H+ [extracellular] <=> C02356_(S)-2-Aminobutanoate [cytoplasmic] + C00080_H+ [cytoplasmic]. 1.0 (S)-2-Aminobutanoate (extr) + 1.0 H+ (extr) <=> 1.0 (S)-2-Aminobutanoate (cyto) + 1.0 H+ (cyto), encoded by CJI97_001365 or CJI97_002293 or CJI97_002293 or CJI97_000921.
- C00080_H+ [extracellular] + C00792_D-Arginine [extracellular] <=> C00080_H+ [cytoplasmic] + C00792_D-Arginine [cytoplasmic]. 1.0 D-Arginine (extr) + 1.0 H+ (extr) <=> 1.0 D-Arginine (cyto) + 1.0 H+ (cyto), encoded by CJI97_001365 or CJI97_002293 or CJI97_002293 or CJI97_000921.
- C02737_Phosphatidylserine [extracellular] + C00002_ATP [cytoplasmic] + C00080_H+ [cytoplasmic] + C00001 [cytoplasmic] => C02737_Phosphatidylserine [cytoplasmic] + C00008_ADP [cytoplasmic] + C00009_Orthophosphate [cytoplasmic] + C00080_H+ [extracellular]. 1.0 H2O (cyto) + 1.0 Phosphatidylserine (extr) + 1.0 ATP (cyto) + 1.0 H+ (cyto) => 1.0 Phosphatidylserine (cyto) + 1.0 ADP (cyto) + 1.0 Orthophosphate (cyto) + 1.0 H+ (extr), encoded by CJI97_000025 or CJI97_004686.
- C00080_H+ [extracellular] + C01042_N-Acetyl-L-aspartate [extracellular] => C00080_H+ [cytoplasmic] + C01042_N-Acetyl-L-aspartate [cytoplasmic]. 1.0 N-Acetyl-L-aspartate (extr) + 1.0 H+ (extr) => 1.0 H+ (cyto) + 1.0 N-Acetyl-L-aspartate (cyto), encoded by CJI97_000449 or CJI97_002625 or CJI97_005373 or CJI97_003015 or CJI97_003765 or CJI97_002719 or CJI97_002258 or CJI97_005443 or CJI97_002334 or CJI97_002335 or CJI97_003808 or CJI97_001823 or CJI97_000085 or CJI97_002626 or CJI97_003036 or CJI97_003288 or CJI97_001785 or CJI97_004555.
- C00080_H+ [extracellular] + C01259_(3S)-3-Hydroxy-N6,N6,N6-trimethyl-L-lysine [extracellular] <=> C00080_H+ [cytoplasmic] + C01259_(3S)-3-Hydroxy-N6,N6,N6-trimethyl-L-lysine [cytoplasmic]. 1.0 (3S)-3-Hydroxy-N6,N6,N6-trimethyl-L-lysine (extr) + 1.0 H+ (extr) <=> 1.0 H+ (cyto) + 1.0 (3S)-3-Hydroxy-N6,N6,N6-trimethyl-L-lysine (cyto), encoded by CJI97_001365 or CJI97_002293 or CJI97_002293 or CJI97_000921.
- C00148_L-Proline [cytoplasmic] + C00080_H+ [cytoplasmic] => C00148_L-Proline [extracellular] + C00080_H+ [extracellular]. 1.0 L-Proline (cyto) + 1.0 H+ (cyto) => 1.0 L-Proline (extr) + 1.0 H+ (extr), encoded by CJI97_003001 or CJI97_002590 or CJI97_001242.
- C00819_D-Glutamine [extracellular] + C00080_H+ [extracellular] => C00819_D-Glutamine [cytoplasmic] + C00080_H+ [cytoplasmic]. 1.0 H+ (extr) + 1.0 D-Glutamine (extr) => 1.0 D-Glutamine (cyto) + 1.0 H+ (cyto), encoded by CJI97_000449 or CJI97_002625 or CJI97_005373 or CJI97_003015 or CJI97_003765 or CJI97_002719 or CJI97_002258 or CJI97_005443 or CJI97_002334 or CJI97_002335 or CJI97_003808 or CJI97_001823 or CJI97_000085 or CJI97_002626 or CJI97_003036 or CJI97_003288 or CJI97_001785 or CJI97_004555.
- 2 C00320_Thiosulfate [cytoplasmic] + C00080_H+ [extracellular] <=> 2 C00320_Thiosulfate [extracellular] + C00080_H+ [cytoplasmic]. 2.0 Thiosulfate (cyto) + 1.0 H+ (extr) <=> 1.0 H+ (cyto) + 2.0 Thiosulfate (extr), encoded by CJI97_000405.
- C00041_L-Alanine [extracellular] + C00080_H+ [extracellular] <=> C00080_H+ [cytoplasmic] + C00041_L-Alanine [cytoplasmic]. 1.0 L-Alanine (extr) + 1.0 H+ (extr) <=> 1.0 L-Alanine (cyto) + 1.0 H+ (cyto), encoded by CJI97_001365 or CJI97_002293 or CJI97_002293 or CJI97_000921.
- C00080_H+ [extracellular] + C00041_L-Alanine [cytoplasmic] => C00041_L-Alanine [extracellular] + C00080_H+ [cytoplasmic]. 1.0 L-Alanine (cyto) + 1.0 H+ (extr) => 1.0 H+ (cyto) + 1.0 L-Alanine (extr), encoded by CJI97_002716.
- C00041_L-Alanine [extracellular] => C00041_L-Alanine [cytoplasmic]. 1.0 L-Alanine (extr) => 1.0 L-Alanine (cyto), encoded by CJI97_001817.
- C00080_H+ [cytoplasmic] + C00041_L-Alanine [cytoplasmic] => C00041_L-Alanine [extracellular] + C00080_H+ [extracellular]. 1.0 L-Alanine (cyto) + 1.0 H+ (cyto) => 1.0 L-Alanine (extr) + 1.0 H+ (extr), encoded by CJI97_003001 or CJI97_002590 or CJI97_001242.
- C00041_L-Alanine [extracellular] + C00080_H+ [extracellular] => C00080_H+ [cytoplasmic] + C00041_L-Alanine [cytoplasmic]. 1.0 L-Alanine (extr) + 1.0 H+ (extr) => 1.0 L-Alanine (cyto) + 1.0 H+ (cyto), encoded by CJI97_001987 or CJI97_002625 or CJI97_001779 or CJI97_003765 or CJI97_002719 or CJI97_002334 or CJI97_004850 or CJI97_002335 or CJI97_004134 or CJI97_003808 or CJI97_000085 or CJI97_003288 or CJI97_001785 or CJI97_004972 or CJI97_003734 or CJI97_001312 or CJI97_000449 or CJI97_005373 or CJI97_003015 or CJI97_004907 or CJI97_002258 or CJI97_005443 or CJI97_004387 or CJI97_001823 or CJI97_002626 or CJI97_003036 or CJI97_004555.
- C02872_Peptide diphthamide [cytoplasmic] + C00080_H+ [cytoplasmic] => C02872_Peptide diphthamide [extracellular] + C00080_H+ [extracellular]. 1.0 H+ (cyto) + 1.0 Peptide diphthamide (cyto) => 1.0 Peptide diphthamide (extr) + 1.0 H+ (extr), encoded by CJI97_003001 or CJI97_002590 or CJI97_001242.
- C00550_Sphingomyelin [cytoplasmic] + C00002_ATP [cytoplasmic] + C00080_H+ [extracellular] + C00001 [cytoplasmic] => C00008_ADP [cytoplasmic] + C00550_Sphingomyelin [extracellular] + C00080_H+ [cytoplasmic] + C00009_Orthophosphate [cytoplasmic]. 1.0 H2O (cyto) + 1.0 Sphingomyelin (cyto) + 1.0 ATP (cyto) + 1.0 H+ (extr) => 1.0 Sphingomyelin (extr) + 1.0 H+ (cyto) + 1.0 ADP (cyto) + 1.0 Orthophosphate (cyto), encoded by CJI97_004686.
- C00255_Riboflavin [extracellular] + C00080_H+ [extracellular] <=> C00255_Riboflavin [cytoplasmic] + C00080_H+ [cytoplasmic]. 1.0 Riboflavin (extr) + 1.0 H+ (extr) <=> 1.0 Riboflavin (cyto) + 1.0 H+ (cyto), encoded by CJI97_000757.
- C00080_H+ [cytoplasmic] + C05688_L-Selenocysteine [cytoplasmic] => C00080_H+ [extracellular] + C05688_L-Selenocysteine [extracellular]. 1.0 L-Selenocysteine (cyto) + 1.0 H+ (cyto) => 1.0 L-Selenocysteine (extr) + 1.0 H+ (extr), encoded by CJI97_003001 or CJI97_002590 or CJI97_001242.
- C00148_L-Proline [extracellular] + C00080_H+ [extracellular] => C00148_L-Proline [cytoplasmic] + C00080_H+ [cytoplasmic]. 1.0 L-Proline (extr) + 1.0 H+ (extr) => 1.0 L-Proline (cyto) + 1.0 H+ (cyto), encoded by CJI97_001987 or CJI97_002625 or CJI97_003765 or CJI97_002719 or CJI97_002334 or CJI97_004850 or CJI97_002335 or CJI97_004134 or CJI97_003808 or CJI97_000085 or CJI97_003288 or CJI97_001785 or CJI97_004972 or CJI97_003734 or CJI97_001312 or CJI97_000449 or CJI97_005373 or CJI97_003015 or CJI97_004907 or CJI97_002258 or CJI97_005443 or CJI97_001823 or CJI97_002626 or CJI97_003036 or CJI97_004555.
- C00155_L-Homocysteine [cytoplasmic] + C00080_H+ [cytoplasmic] <=> C00155_L-Homocysteine [extracellular] + C00080_H+ [extracellular]. 1.0 L-Homocysteine (cyto) + 1.0 H+ (cyto) <=> 1.0 L-Homocysteine (extr) + 1.0 H+ (extr), encoded by CJI97_003001 or CJI97_002590 or CJI97_001242.
- C00080_H+ [extracellular] + C01217_5,6,7,8-Tetrahydromethanopterin [extracellular] => C01217_5,6,7,8-Tetrahydromethanopterin [cytoplasmic] + C00080_H+ [cytoplasmic]. 1.0 5,6,7,8-Tetrahydromethanopterin (extr) + 1.0 H+ (extr) => 1.0 H+ (cyto) + 1.0 5,6,7,8-Tetrahydromethanopterin (cyto), encoded by CJI97_002398 or CJI97_004939.
- C00550_Sphingomyelin [extracellular] + C00002_ATP [cytoplasmic] + C00080_H+ [cytoplasmic] + C00001 [cytoplasmic] => C00008_ADP [cytoplasmic] + C00550_Sphingomyelin [cytoplasmic] + C00009_Orthophosphate [cytoplasmic] + C00080_H+ [extracellular]. 1.0 H2O (cyto) + 1.0 Sphingomyelin (extr) + 1.0 ATP (cyto) + 1.0 H+ (cyto) => 1.0 Sphingomyelin (cyto) + 1.0 ADP (cyto) + 1.0 Orthophosphate (cyto) + 1.0 H+ (extr), encoded by CJI97_000025.
- C16138_L-Pyrrolysine [extracellular] + C00080_H+ [extracellular] => C00080_H+ [cytoplasmic] + C16138_L-Pyrrolysine [cytoplasmic]. 1.0 L-Pyrrolysine (extr) + 1.0 H+ (extr) => 1.0 L-Pyrrolysine (cyto) + 1.0 H+ (cyto), encoded by CJI97_000449 or CJI97_002625 or CJI97_005373 or CJI97_003015 or CJI97_003765 or CJI97_002719 or CJI97_002258 or CJI97_005443 or CJI97_002334 or CJI97_002335 or CJI97_003808 or CJI97_001823 or CJI97_000085 or CJI97_002626 or CJI97_003036 or CJI97_003288 or CJI97_001785 or CJI97_004555.
- C00123_L-Leucine [extracellular] + C00080_H+ [extracellular] <=> C00123_L-Leucine [cytoplasmic] + C00080_H+ [cytoplasmic]. 1.0 L-Leucine (extr) + 1.0 H+ (extr) <=> 1.0 L-Leucine (cyto) + 1.0 H+ (cyto), encoded by CJI97_001365 or CJI97_002293 or CJI97_002293 or CJI97_000921.
- C00525_D-Tryptophan [cytoplasmic] + C00080_H+ [cytoplasmic] => C00525_D-Tryptophan [extracellular] + C00080_H+ [extracellular]. 1.0 D-Tryptophan (cyto) + 1.0 H+ (cyto) => 1.0 D-Tryptophan (extr) + 1.0 H+ (extr), encoded by CJI97_003001 or CJI97_002590 or CJI97_001242.
- C00080_H+ [extracellular] + C02749_S-Alkyl-L-cysteine [extracellular] => C00080_H+ [cytoplasmic] + C02749_S-Alkyl-L-cysteine [cytoplasmic]. 1.0 S-Alkyl-L-cysteine (extr) + 1.0 H+ (extr) => 1.0 S-Alkyl-L-cysteine (cyto) + 1.0 H+ (cyto), encoded by CJI97_000449 or CJI97_002625 or CJI97_005373 or CJI97_003015 or CJI97_003765 or CJI97_002719 or CJI97_002258 or CJI97_005443 or CJI97_002334 or CJI97_002335 or CJI97_003808 or CJI97_001823 or CJI97_000085 or CJI97_002626 or CJI97_003036 or CJI97_003288 or CJI97_001785 or CJI97_004555.
- C00101_Tetrahydrofolate [extracellular] + C00080_H+ [extracellular] <=> C00101_Tetrahydrofolate [cytoplasmic] + C00080_H+ [cytoplasmic]. 1.0 Tetrahydrofolate (extr) + 1.0 H+ (extr) <=> 1.0 H+ (cyto) + 1.0 Tetrahydrofolate (cyto), encoded by CJI97_000757.
- C00322_2-Oxoadipate [cytoplasmic] + C00080_H+ [extracellular] <=> C00322_2-Oxoadipate [extracellular] + C00080_H+ [cytoplasmic]. 1.0 2-Oxoadipate (cyto) + 1.0 H+ (extr) <=> 1.0 H+ (cyto) + 1.0 2-Oxoadipate (extr), encoded by CJI97_005187.
- C00606_3-Sulfino-L-alanine [extracellular] + C00080_H+ [extracellular] <=> C00606_3-Sulfino-L-alanine [cytoplasmic] + C00080_H+ [cytoplasmic]. 1.0 3-Sulfino-L-alanine (extr) + 1.0 H+ (extr) <=> 1.0 H+ (cyto) + 1.0 3-Sulfino-L-alanine (cyto), encoded by CJI97_001365 or CJI97_002293 or CJI97_002293 or CJI97_000921.
- C00415_Dihydrofolate [extracellular] + C00080_H+ [extracellular] <=> C00415_Dihydrofolate [cytoplasmic] + C00080_H+ [cytoplasmic]. 1.0 Dihydrofolate (extr) + 1.0 H+ (extr) <=> 1.0 H+ (cyto) + 1.0 Dihydrofolate (cyto), encoded by CJI97_000757.